Pantothenate and CoA biosynthesis in Helicobacter pylori Aklavik117
Subsystem of 1055531.3 (emmamglass/PATHGENN), a genome-scale metabolic model of Helicobacter pylori Aklavik117. It holds 10 reactions and 7 genes.
The model file names no subsystems; reactions are grouped by the subsystem or pathway that their identifiers have in BiGG, VMH, KEGG or MetaCyc, so a group may be only a fragment of its pathway.
The model names genes by KEGG entries, such as hpya:HPAKL117_01895. These are probably homologs, not this organism's own genes.

- H2O + 3-Methyl-2-oxobutanoate + 5-10-Methylenetetrahydrofolate ⇌ 2-Dehydropantoate + Tetrahydrofolate in the cytosol. 3-CH3-2-OXOBUTANOATE-OH-CH3-XFER-RXN (EC 2.1.2.11), encoded by hpya:HPAKL117_01895.
- ALCTT + NADPH + H+ ⇌ 2,3-Dihydroxy-isovalerate + NADP in the cytosol. 2,3-Dihydroxy-3-Methylbutanoate:Nadp+ Oxidoreductase (Isomerizing) (EC 1.1.1.86), encoded by hpya:HPAKL117_01635.
- Pantetheine + ATP ⇌ Phosphopantetheine + ADP + H+ in the cytosol. ATP:pantothenate 4'-phosphotransferase (EC 2.7.1.33, 2.7.1.34), encoded by hpya:HPAKL117_04125.
- Phosphopantetheine + ATP → Dephospho-CoA + PPi in the cytosol. Pantetheine-Phosphate Adenylyltransferase (EC 2.7.7.3), encoded by hpya:HPAKL117_07080.
- ATP + Dephospho-CoA → ADP + CoA + H+ in the cytosol. Dephospho-Coa Kinase (EC 2.7.1.24), encoded by hpya:HPAKL117_03985.
- ATP + PAN ⇌ ADP + H+ + 4-phosphopantothenate in the cytosol. ATP:pantothenate 4'-phosphotransferase (EC 2.7.1.33), encoded by hpya:HPAKL117_04125.
- 4-phosphopantothenate + CTP + L-Cysteine → PPi + CMP + 2 H+ + (R)-4'-Phosphopantothenoyl-L-cysteine in the cytosol. (R)-4'-Phosphopantothenate:L-Cysteine Ligase (EC 6.3.2.5), encoded by hpya:HPAKL117_04035.
- (R)-4'-Phosphopantothenoyl-L-cysteine + H+ → CO2 + Phosphopantetheine in the cytosol. N-[(R)-4'-Phosphopantothenoyl]-L-cysteine carboxy-lyase (EC 4.1.1.36), encoded by hpya:HPAKL117_04035.
- N-Pantothenoylcysteine + ATP ⇌ ADP + H+ + (R)-4'-Phosphopantothenoyl-L-cysteine in the cytosol. ATP:pantothenate 4'-phosphotransferase (EC 2.7.1.33), encoded by hpya:HPAKL117_04125.
- apo-ACP + CoA ⇌ Adenosine 3-5-bisphosphate + ACP in the cytosol. CoA:apo-[acyl-carrier-protein] pantetheinephosphotransferase (EC 2.7.8.-, 2.7.8.7), encoded by hpya:HPAKL117_03850.